One subsystem of 2702.514 (emmamglass/bacterialvaginosis_interactions), a genome-scale metabolic model of Gardnerella vaginalis: 5 reactions and 5 genes.
The model file names no subsystems; reactions are grouped by the subsystem or pathway that their identifiers have in BiGG, VMH, KEGG or MetaCyc, so a group may be only a fragment of its pathway.
Gene identifiers with a prefix, such as sye:Syncc9902_1470, appear to be sequence matches in KEGG and can belong to other species.

- p-hydroxyphenylpyruvate -> 4-Hydroxy-enol-phenylpyruvate in the cytosol. 3-(4-Hydroxyphenyl)pyruvate keto-enol-isomerase (EC 5.3.2.1), encoded by sye:Syncc9902_1470.
- 3,4-Dihydroxymandelaldehyde + NADH + H+ <-> 3,4-Dihydroxyphenylethyleneglycol + NAD in the cytosol. 3,4-Dihydroxyphenylglycolaldehyde Reductase (EC 1.1.1.1), encoded by gvg:HMPREF0421_21285 or gvg:HMPREF0421_20841.
- L-Dopa + O2 -> 4-(L-Alanin-3-yl)-2-hydroxy-cis,cis-muconate 6-semialdehyde + H+ in the cytosol. 3,4-Dihydroxy-L-Phenylalanine:Oxygen 4,5-Oxidoreductase (Recyclizing) (EC 1.13.11.-, 1.13.11.29), encoded by mtv:RVBD_0781.
- 5-Carboxy-2-oxohept-3-enedioate + H+ -> 2-Hydroxyhepta-2,4-dienedioate + CO2 in the cytosol. 5-Oxopent-3-ene-1,2,5-tricarboxylate carboxy-lyase (EC 4.1.1.68), encoded by aad:TC41_0457.
- 2-Oxohept-3-enedioate <-> 2-Hydroxyhepta-2,4-dienedioate in the cytosol. rxn02885 (EC 5.3.2.M1, 5.3.3.-), encoded by aad:TC41_0457.

Subsystem: Tyrosine metabolism